Eggerthella_lenta_ATCC_25559 (turnbaughlab/2022_Elenta_metabolicReconstructions): Terpenoid backbone biosynthesis
Organism: Eggerthella lenta
17 reactions and 20 genes.

1. 1-deoxy-D-xylulose 5-phosphate synthase (DXPS), EC 2.2.1.7
   Glyceraldehyde 3-phosphate + H+ + pyruvate -> CO2 + 1-deoxy-D-xylulose 5-phosphate  (cytosol)
   Genes: Eggerthella_lenta_ATCC25559.CDS.3297 or Eggerthella_lenta_ATCC25559.CDS.3297_CDS

2. 1-deoxy-D-xylulose reductoisomerase, reversible (DXPRIr)
   1-deoxy-D-xylulose 5-phosphate + H+ + NADPH <-> 2-C-methyl-D-erythritol 4-phosphate + NADP+  (cytosol)
   Genes: Eggerthella_lenta_ATCC25559.CDS.1924 or Eggerthella_lenta_ATCC25559.CDS.1924_CDS

3. 2-C-methyl-D-erythritol 4-phosphate cytidylyltransferase (MEPCT), EC 2.7.7.60
   2-C-methyl-D-erythritol 4-phosphate + CTP + H+ -> 4-(cytidine 5-diphospho)-2-C-methyl-D-erythritol + Diphosphate  (cytosol)
   Genes: Eggerthella_lenta_ATCC25559.CDS.2612_CDS or Eggerthella_lenta_ATCC25559.CDS.2612

4. 4-(cytidine 5-diphospho)-2-C-methyl-D-erythritol kinase (CDPMEK), EC 2.7.1.148
   4-(cytidine 5-diphospho)-2-C-methyl-D-erythritol + ATP -> 2-phospho-4-(cytidine 5-diphospho)-2-C-methyl-D-erythritol + ADP + H+  (cytosol)
   Genes: Eggerthella_lenta_ATCC25559.CDS.2912_CDS or Eggerthella_lenta_ATCC25559.CDS.2912

5. 2-C-methyl-D-erythritol 2,4-cyclodiphosphate synthase (MECDPS), EC 4.6.1.12
   2-phospho-4-(cytidine 5-diphospho)-2-C-methyl-D-erythritol -> 2-C-methyl-D-erythritol 2,4-cyclodiphosphate + CMP  (cytosol)
   Genes: Eggerthella_lenta_ATCC25559.CDS.2610_CDS or Eggerthella_lenta_ATCC25559.CDS.2610

6. 2C-methyl-D-erythritol 2,4 cyclodiphosphate dehydratase (MECDPDH2)
   2-C-methyl-D-erythritol 2,4-cyclodiphosphate + NADH -> 1-hydroxy-2-methyl-2-(E)-butenyl 4-diphosphate + H2O + NAD+  (cytosol)
   Genes: Eggerthella_lenta_ATCC25559.CDS.1919 or Eggerthella_lenta_ATCC25559.CDS.1919_CDS

7. 1-hydroxy-2-methyl-2-(E)-butenyl 4-diphosphate reductase (dmpp) (DMPPS), EC 1.17.1.2
   1-hydroxy-2-methyl-2-(E)-butenyl 4-diphosphate + H+ + NADH -> Dimethylallyl diphosphate + H2O + NAD+  (cytosol)
   Genes: Eggerthella_lenta_ATCC25559.CDS.375_CDS or Eggerthella_lenta_ATCC25559.CDS.375

8. 4-hydroxy-3-methylbut-2-enyl diphosphate reductase (NADP), reversible (DMPPS2r)
   1-hydroxy-2-methyl-2-(E)-butenyl 4-diphosphate + H+ + NADPH <-> Dimethylallyl diphosphate + H2O + NADP+  (cytosol)
   Genes: Eggerthella_lenta_ATCC25559.CDS.375 or Eggerthella_lenta_ATCC25559.CDS.375_CDS

9. dimethylallyl-diphosphate:leachianone-G 2-dimethylallyltransferase (LCNGDMAT)
   Dimethylallyl diphosphate + Leachianone G <-> Diphosphate + Sophoraflavanone G  (cytosol)
   Genes: Eggerthella_lenta_ATCC25559.CDS.202 or Eggerthella_lenta_ATCC25559.CDS.202_CDS

10. dimethylallyl-diphosphate:naringenin 8-dimethylallyltransferase (NGNDMAT)
   Dimethylallyl diphosphate + Naringenin <-> Flavaprenin + Diphosphate  (cytosol)
   Genes: Eggerthella_lenta_ATCC25559.CDS.223 or Eggerthella_lenta_ATCC25559.CDS.223_CDS

11. 1-hydroxy-2-methyl-2-(E)-butenyl 4-diphosphate reductase (ipdp) (IPDPS), EC 1.17.1.2
   1-hydroxy-2-methyl-2-(E)-butenyl 4-diphosphate + H+ + NADH -> H2O + Isopentenyl diphosphate + NAD+  (cytosol)
   Genes: Eggerthella_lenta_ATCC25559.CDS.375 or Eggerthella_lenta_ATCC25559.CDS.375_CDS

12. geranylgeranyltranstransferase (GGTT), EC 2.5.1.81
   2-trans,6-trans,10-trans-geranylgeranyl diphosphate(3-) + Isopentenyl diphosphate -> all-trans-Pentaprenyl diphosphate + Diphosphate  (cytosol)
   Genes: Eggerthella_lenta_ATCC25559.CDS.2739 or Eggerthella_lenta_ATCC25559.CDS.2739_CDS

13. trans-pentaprenyltranstransferase (PPTT), EC 2.5.1.-
   Isopentenyl diphosphate + all-trans-Pentaprenyl diphosphate -> all-trans-Hexaprenyl diphosphate + Diphosphate  (cytosol)
   Genes: Eggerthella_lenta_ATCC25559.CDS.2739 or Eggerthella_lenta_ATCC25559.CDS.2739_CDS

14. trans-hexaprenyltranstransferase (HEXTT), EC 2.5.1.-
   all-trans-Hexaprenyl diphosphate + Isopentenyl diphosphate -> all-trans-Heptaprenyl diphosphate + Diphosphate  (cytosol)
   Genes: unknown gene and (Eggerthella_lenta_ATCC25559.CDS.2739_CDS or Eggerthella_lenta_ATCC25559.CDS.2739)

15. all-trans-Heptaprenyltransferase (HETT)
   all-trans-Heptaprenyl diphosphate + Isopentenyl diphosphate -> all-trans-Octaprenyl diphosphate + Diphosphate  (cytosol)

16. prenyl transferase (PREN)
   Farnesyl diphosphate + 4 Isopentenyl diphosphate -> all-trans-Heptaprenyl diphosphate + 4 Diphosphate  (cytosol)

17. isopentenyl-diphosphateNAD(P)+ oxidoreductase (IPDPS2)
   1-hydroxy-2-methyl-2-(E)-butenyl 4-diphosphate + H+ + NADPH -> H2O + Isopentenyl diphosphate + NADP+  (cytosol)
   Genes: Eggerthella_lenta_ATCC25559.CDS.375 or Eggerthella_lenta_ATCC25559.CDS.375_CDS

Genes: Eggerthella_lenta_ATCC25559.CDS.2912_CDS, Eggerthella_lenta_ATCC25559.CDS.2912, Eggerthella_lenta_ATCC25559.CDS.375_CDS, Eggerthella_lenta_ATCC25559.CDS.375, Eggerthella_lenta_ATCC25559.CDS.1924, Eggerthella_lenta_ATCC25559.CDS.1924_CDS, Eggerthella_lenta_ATCC25559.CDS.3297, Eggerthella_lenta_ATCC25559.CDS.3297_CDS, Eggerthella_lenta_ATCC25559.CDS.2739, Eggerthella_lenta_ATCC25559.CDS.2739_CDS, Eggerthella_lenta_ATCC25559.CDS.202, Eggerthella_lenta_ATCC25559.CDS.202_CDS, Eggerthella_lenta_ATCC25559.CDS.1919, Eggerthella_lenta_ATCC25559.CDS.1919_CDS, Eggerthella_lenta_ATCC25559.CDS.2610_CDS, Eggerthella_lenta_ATCC25559.CDS.2610, Eggerthella_lenta_ATCC25559.CDS.2612_CDS, Eggerthella_lenta_ATCC25559.CDS.2612, Eggerthella_lenta_ATCC25559.CDS.223, Eggerthella_lenta_ATCC25559.CDS.223_CDS